One subsystem of AGORA2 Campylobacter jejuni subsp jejuni CG8421, a genome-scale metabolic model of Campylobacter jejuni subsp jejuni CG8421, version 2.01: 15 reactions and 6 genes.

- L-alanine + H+ + Pimeloyl-CoA <=> 8-Amino-7-oxononanoate + CO2 + CoA in the cytosol. 8-amino-7-oxononanoate synthase (EC 2.3.1.47), no gene assigned.
- 8-Amino-7-oxononanoate + S-Adenosyl-L-methionine <=> S-Adenosyl-4-methylthio-2-oxobutanoate + 7,8-Diaminononanoate in the cytosol. adenosylmethionine-8-amino-7-oxononanoate transaminase (EC 2.6.1.62), encoded by 478547.3.839.peg.
- ATP + CO2 + 7,8-Diaminononanoate => ADP + Dethiobiotin + 3 H+ + phosphate in the cytosol. dethiobiotin synthase (EC 6.3.3.3), encoded by 478547.3.838.peg.
- S-Adenosyl-L-methionine + Dethiobiotin + Sulfur => Biotin + 5-Deoxyadenosine + H+ + L-methionine in the cytosol. Biotin synthase (EC 2.8.1.6), encoded by 478547.3.454.peg.
- Holocarboxylase (biotin covalent bound to Lys residue of apoC) + ATP + Bicarbonate => ADP + Carboxybiotin-carboxyl-carrier protein + H+ + phosphate in the cytosol. biotin-carboxyl-carrier-protein:carbon-dioxide ligase (ADP-forming), encoded by CJ8421_RS06420 and unknown genes and CJ8421_RS06415.
- S-Adenosyl-L-methionine + Malonyl-CoA => S-Adenosyl-L-homocysteine + Malonyl-CoA methyl ester in the cytosol. Malonyl-CoA methyltransferase BioC (EC 2.1.1.197), no gene assigned.
- H+ + Malonyl-[acyl-carrier protein] + Malonyl-CoA methyl ester => 3-ketoglutaryl-ACP methyl ester + CO2 + CoA in the cytosol. Malonyl-CoA condensation catalyzed by FabH, no gene assigned.
- 3-ketoglutaryl-ACP methyl ester + H+ + NADPH => 3-hydroxyglutaryl-ACP methyl ester + NADP+ in the cytosol. 3-ketoacyl-ACP-reductase (FabG), no gene assigned.
- 3-hydroxyglutaryl-ACP methyl ester => Enoylglutaryl-ACP methyl ester + H2O in the cytosol. 3-hydroxyacyl-ACP-dehydratase (FabZ), no gene assigned.
- Enoylglutaryl-ACP methyl ester + H+ + NADPH => Glutaryl-ACP methyl ester + NADP+ in the cytosol. Enoyl-ACP-reductase (FabI), no gene assigned.
- Glutaryl-ACP methyl ester + H+ + Malonyl-[acyl-carrier protein] => 3-ketopimeloyl-ACP methyl ester + acyl carrier protein + CO2 in the cytosol. Glutaryl-ACP condensation catalyzed by FabB or FabF, no gene assigned.
- 3-ketopimeloyl-ACP methyl ester + H+ + NADPH => 3-hydroxypimeloyl-ACP methyl ester + NADP+ in the cytosol. 3-ketoacyl-ACP-reductase (FabG), no gene assigned.
- 3-hydroxypimeloyl-ACP methyl ester => Enoylpimeloyl-ACP methyl ester + H2O in the cytosol. 3-hydroxyacyl-ACP-dehydratase (FabZ), no gene assigned.
- Enoylpimeloyl-ACP methyl ester + H+ + NADPH => NADP+ + Pimeloyl-ACP methyl ester in the cytosol. Enoyl-ACP-reductase (FabI), no gene assigned.
- H2O + Pimeloyl-ACP methyl ester => H+ + methanol + Pimeloyl-ACP in the cytosol. Cleavage of ester from pimeloyl-ACP methyl ester (BioH) (EC 3.1.1.85), encoded by 478547.3.841_7.peg.

Genes: 478547.3.839.peg, CJ8421_RS06420, CJ8421_RS06415, 478547.3.454.peg, 478547.3.838.peg, 478547.3.841_7.peg

Subsystem: Biotin metabolism